AGORA2 Escherichia coli 2866750: Cholesterol metabolism
Organism: Escherichia coli 2866750
5 reactions and 4 genes.

reaction | equation | compartment | EC | gene rule | PMID
Dimethylallyltranstransferase | Dimethylallyl diphosphate + Isopentenyl diphosphate -> Geranyl diphosphate + Diphosphate | cytosol | 2.5.1.1 | unknown genes and EC2866750_RS18495 and EC2866750_RS02190 | -
Geranyltranstransferase | Geranyl diphosphate + Isopentenyl diphosphate -> Farnesyl diphosphate + Diphosphate | cytosol | 2.5.1.10 | (EC2866750_RS02190 and unknown genes and EC2866750_RS18495) or EC2866750_RS02190 | -
Farnesyltranstransferase | Farnesyl diphosphate + Isopentenyl diphosphate -> 2-trans,6-trans,10-trans-geranylgeranyl diphosphate(3-) + Diphosphate | cytosol | 2.5.1.29 | EC2866750_RS18495 | -
Farnesyltranstransferase (Trans, Trans, Cis-Geranylgeranyl Diphosphate-Generating) | Farnesyl diphosphate + Isopentenyl diphosphate -> Diphosphate + trans,trans,cis-Geranylgeranyl diphosphate | cytosol | 2.5.1.- | EC2866750_RS00860 | -
Squalene epoxidase (nad[c]) | H+ + NADH + O2 + squalene -> (S)-2,3-epoxysqualene + H2O + NAD+ | cytosol | - | WP_001494593.1 | -

Genes: EC2866750_RS18495, EC2866750_RS02190, EC2866750_RS00860, WP_001494593.1